One subsystem of Path2Models BMID000000142728, a genome-scale metabolic model of Mycobacterium chubuense (strain NBB4): 1 reaction and 3 genes.
The model assigns no subsystems; reactions are grouped by the KEGG pathway of their KEGG reaction, so a group may be only a fragment of its pathway. Arrows are two-way because the pipeline did not curate directions.

1. Acetyl-CoA:carbon-dioxide ligase (ADP-forming), EC 6.4.1.2
   H(+) + malonyl-CoA(5-) + ADP + phosphate <=> acetyl-CoA(4-) + ATP + bicarbonate  (intracellular)
   Genes: Mycch_4378 or Mycch_1265 or Mycch_3533

Subsystem: Aflatoxin biosynthesis